Bifidobacterium longum longum ATCC 55813 (cgj-tang/MAMBO_MCMC_run): Glycine and Serine Metabolism
Organism: Bifidobacterium longum
3 reactions and 3 genes.
The model file names no subsystems; reactions are grouped by the subsystem or pathway that their identifiers have in BiGG, VMH, KEGG or MetaCyc, so a group may be only a fragment of its pathway.

1. phosphoserine transaminase (PSERT), EC 2.6.1.52
   3-phosphonatooxypyruvate(3-) + L-glutamate(1-) → 2-Oxoglutarate + O-Phospho-L-serine  (cytosol)
   Genes: 548480.3.peg.666 [g384]

2. phosphoserine phosphatase (L-serine) (PSP_L), EC 3.1.3.3
   H2O + O-Phospho-L-serine → phosphate + L-serine  (cytosol)
   Genes: 548480.3.peg.810 [g385]

3. glycine hydroxymethyltransferase, reversible (GHMT2r), EC 2.1.2.1
   L-serine + 5,6,7,8-Tetrahydrofolate ⇌ Glycine + H2O + 5,10-Methylenetetrahydrofolate  (cytosol)
   Genes: 548480.3.peg.108 [g223]

Genes: 548480.3.peg.108, 548480.3.peg.666, 548480.3.peg.810